Path2Models BMID000000141341: Alanine, aspartate and glutamate metabolism
Organism: Bordetella parapertussis (strain 12822 / ATCC BAA-587 / NCTC 13253)
29 reactions and 67 genes.
The model assigns no subsystems; reactions are grouped by the KEGG pathway of their KEGG reaction, so a group may be only a fragment of its pathway. Arrows are two-way because the pipeline did not curate directions.

1. 5-phosphoribosylamine:diphosphate phospho-alpha-D-ribosyltransferase (glutamate-amidating), EC 2.4.2.14
   H2O + L-glutamine zwitterion + 5-phosphoribosyl diphosphate ⇌ diphosphate(3-) + 5-phosphonato-D-ribosylaminium(1-) + L-glutamate  (intracellular)
   Genes: BPP1522 or MetaCyc_BPP1522_MONOMER

2. hydrogen-carbonate:L-glutamine amido-ligase (ADP-forming, carbamate-phosphorylating), EC 6.3.5.5
   H2O + 2 ATP + L-glutamine zwitterion + bicarbonate ⇌ 2 H(+) + carbamoyl phosphate(2-) + 2 ADP + L-glutamate + phosphate  (intracellular)
   Genes: BPP1229 or BPP1230 or MetaCyc_BPP1229_MONOMER or MetaCyc_BPP1230_MONOMER

3. carbamoyl-phosphate:L-aspartate carbamoyltransferase, EC 2.1.3.2
   H(+) + N-carbamoyl-L-aspartate(2-) + phosphate ⇌ carbamoyl phosphate(2-) + L-aspartate(1-)  (intracellular)
   Genes: BPP2617 or BPP3930 or MetaCyc_BPP3930_MONOMER or MetaCyc_BPP2617_MONOMER

4. IMP:L-aspartate ligase (GDP-forming), EC 6.3.4.4
   H(+) + IMP(2-) + L-aspartate(1-) + GTP ⇌ 2 H(+) + GDP(2-) + N(6)-(1,2-dicarboxylatoethyl)-AMP(4-) + phosphate  (intracellular)
   Genes: BPP2844 or MetaCyc_BPP2844_MONOMER

5. N6-(1,2-dicarboxyethyl)AMP AMP-lyase (fumarate-forming), EC 4.3.2.2
   AMP + fumarate(2-) ⇌ N(6)-(1,2-dicarboxylatoethyl)-AMP(4-)  (intracellular)
   Genes: BPP2506 or MetaCyc_BPP2506_MONOMER

6. L-aspartate:L-glutamine amido-ligase (AMP-forming), EC 6.3.5.4
   H2O + ATP + L-glutamine zwitterion + L-aspartate(1-) ⇌ H(+) + diphosphate(3-) + AMP + L-asparagine zwitterion + L-glutamate  (intracellular)
   Genes: BPP0123 or BPP0136 or BPP0142 or BPP0795 or BPP0006 or BPP4253 or BPP4254 or MetaCyc_BPP0123_MONOMER or MetaCyc_BPP0136_MONOMER or MetaCyc_BPP0795_MONOMER

7. L-Asparagine amidohydrolase, EC 3.5.1.1, 3.5.1.38, 3.5.5.4
   NH4(+) + L-aspartate(1-) ⇌ L-asparagine zwitterion + H2O  (intracellular)
   Genes: BPP0006 or BPP0123 or BPP0136 or BPP0142 or BPP0795 or MetaCyc_BPP3263_MONOMER or MetaCyc_BPP0006_MONOMER

8. L-aspartate:ammonia ligase (AMP-forming), EC 6.3.1.1, 6.3.5.4
   H(+) + diphosphate(3-) + AMP + L-asparagine zwitterion ⇌ NH4(+) + ATP + L-aspartate(1-)  (intracellular)
   Genes: BPP0006 or BPP0123 or BPP0136 or BPP0142 or BPP0795 or MetaCyc_BPP0123_MONOMER or MetaCyc_BPP0136_MONOMER or MetaCyc_BPP0795_MONOMER

9. aspartate racemase, EC 5.1.1.13
   D-aspartate(1-) ⇌ L-aspartate(1-)  (intracellular)
   Genes: BPP2936 or BPP4079 or MetaCyc_BPP2936_MONOMER

10. L-Aspartate:2-oxoglutarate aminotransferase, EC 2.6.1.1
   oxaloacetate + L-glutamate ⇌ 2-oxoglutarate + L-aspartate(1-)  (intracellular)
   Genes: BPP1801 or BPP3169 or MetaCyc_BPP3169_MONOMER or MetaCyc_BPP1801_MONOMER or MetaCyc_BPP0680_MONOMER

11. L-Glutamate:NADP+ oxidoreductase (transaminating), EC 1.4.1.13
   H(+) + 2-oxoglutarate + L-glutamine zwitterion + NADPH ⇌ NADP(+) + 2 L-glutamate  (intracellular)
   Genes: BPP4253 or BPP4254 or BPP1568 or BPP1801 or BPP3169 or BPP0123 or BPP0136 or BPP0142 or BPP0795 or MetaCyc_BPP4254_MONOMER or MetaCyc_BPP4253_MONOMER

12. L-glutamate:NAD+ oxidoreductase (transaminating), EC 1.4.1.14
   H(+) + NADH(2-) + 2-oxoglutarate + L-glutamine zwitterion ⇌ NAD(+) + 2 L-glutamate  (intracellular)
   Genes: BPP4253 or BPP4254 or BPP1568 or BPP1801 or BPP3169 or BPP0123 or BPP0136 or BPP0142 or BPP0795

13. L-glutamate:NAD+ oxidoreductase (deaminating), EC 1.4.1.2, 1.4.1.3, 1.4.1.4
   H2O + NAD(+) + L-glutamate ⇌ H(+) + NADH(2-) + NH4(+) + 2-oxoglutarate  (intracellular)
   Genes: BPP1568 or BPP1801 or BPP3169 or BPP4253 or BPP4254

14. L-Glutamate:NADP+ oxidoreductase (deaminating), EC 1.4.1.13, 1.4.1.2, 1.4.1.3, 1.4.1.4
   H2O + NADP(+) + L-glutamate ⇌ H(+) + NH4(+) + 2-oxoglutarate + NADPH  (intracellular)
   Genes: BPP1568 or BPP1801 or BPP3169 or BPP4253 or BPP4254 or MetaCyc_BPP1568_MONOMER

15. 4-aminobutanoate:2-oxoglutarate aminotransferase, EC 2.6.1.19
   4-oxobutanoate + L-glutamate ⇌ 4-aminobutanoate + 2-oxoglutarate  (intracellular)
   Genes: BPP2357 or BPP2431 or BPP2424 or MetaCyc_BPP2357_MONOMER

16. 4-aminobutyrate transaminase (pyruvate dependent), EC 2.6.1.-, 2.6.1.96
   4-oxobutanoate + L-alanine zwitterion ⇌ 4-aminobutanoate + pyruvate  (intracellular)
   Genes: BPP2424 or BPP2357 or BPP2431 or MetaCyc_BPP2357_MONOMER

17. L-Alanine:glyoxylate aminotransferase, EC 2.6.1.44
   pyruvate + glycine ⇌ L-alanine zwitterion + glyoxylate  (intracellular)
   Genes: BPP4201 or MetaCyc_BPP0101_MONOMER

18. L-Alanine:2-oxoglutarate aminotransferase, EC 2.6.1.2
   pyruvate + L-glutamate ⇌ 2-oxoglutarate + L-alanine zwitterion  (intracellular)
   Genes: BPP4201 or BPP1801 or BPP3169

19. L-Alanine:NAD+ oxidoreductase (deaminating), EC 1.4.1.1
   H2O + L-alanine zwitterion + NAD(+) ⇌ H(+) + NADH(2-) + NH4(+) + pyruvate  (intracellular)
   Genes: BPP4201

20. Succinate-semialdehyde:NAD+ oxidoreductase, EC 1.2.1.16, 1.2.1.24
   2 H(+) + NADH(2-) + succinate(2-) ⇌ 4-oxobutanoate + H2O + NAD(+)  (intracellular)
   Genes: BPP0040 or BPP0319 or BPP1286 or BPP2356 or BPP2812 or BPP3160

21. (S)-1-pyrroline-5-carboxylate:NAD+ oxidoreductase, EC 1.5.1.-, 1.5.1.12
   2 H2O + (S)-1-pyrroline-5-carboxylate + NAD(+) ⇌ H(+) + NADH(2-) + L-glutamate  (intracellular)
   Genes: BPP2579 or MetaCyc_BPP2579_MONOMER

22. L-Glutamate:ammonia ligase (ADP-forming), EC 6.3.1.2
   H(+) + L-glutamine zwitterion + ADP + phosphate ⇌ NH4(+) + ATP + L-glutamate  (intracellular)
   Genes: BPP2988 or MetaCyc_BPP2988_MONOMER

23. (S)-1-pyrroline-5-carboxylate:NADP+ oxidoreductase, EC 1.5.1.12
   2 H2O + (S)-1-pyrroline-5-carboxylate + NADP(+) ⇌ H(+) + NADPH + L-glutamate  (intracellular)
   Genes: BPP2579

24. L-glutamine:D-fructose-6-phosphate isomerase (deaminating), EC 2.6.1.16
   L-glutamine zwitterion + beta-D-fructofuranose 6-phosphate(2-) ⇌ 2-ammonio-2-deoxy-D-glucopyranose 6-phosphate(1-) + L-glutamate  (intracellular)
   Genes: BPP4214 or MetaCyc_BPP4214_MONOMER

25. L-Glutamine amidohydrolase, EC 1.4.1.13, 1.4.7.1, 3.5.1.2, 3.5.1.38, 4.3.3.6, 6.3.5.4, 6.3.5.5
   H2O + L-glutamine zwitterion ⇌ NH4(+) + L-glutamate  (intracellular)
   Genes: BPP2988

26. Succinate-semialdehyde:NADP+ oxidoreductase, EC 1.2.1.16, 1.2.1.79
   2 H(+) + succinate(2-) + NADPH ⇌ 4-oxobutanoate + H2O + NADP(+)  (intracellular)
   Genes: BPP0040 or BPP0319 or BPP1286 or BPP2356 or BPP2812 or BPP3160 or MetaCyc_BPP3160_MONOMER or MetaCyc_BPP1286_MONOMER or MetaCyc_BPP2356_MONOMER or MetaCyc_BPP0319_MONOMER or MetaCyc_BPP2812_MONOMER

27. L-alanine:oxaloacetate aminotransferase, EC 2.6.1.12
   pyruvate + L-aspartate(1-) ⇌ L-alanine zwitterion + oxaloacetate  (intracellular)
   Genes: BPP4201

28. L-Citrulline:L-aspartate ligase (AMP-forming), EC 6.3.4.5
   H(+) + diphosphate(3-) + AMP + (N(omega)-L-arginino)succinate(1-) ⇌ L-citrulline zwitterion + ATP + L-aspartate(1-)  (intracellular)
   Genes: BPP2541 or MetaCyc_BPP2541_MONOMER

29. 2-(Nomega-L-arginino)succinate arginine-lyase (fumarate-forming), EC 4.3.2.1
   L-argininium(1+) + fumarate(2-) ⇌ (N(omega)-L-arginino)succinate(1-)  (intracellular)
   Genes: BPP1433 or BPP3419 or MetaCyc_BPP1433_MONOMER or MetaCyc_BPP3419_MONOMER